Pathway: Taurine and hypotaurine metabolism - Klebsiella pneumoniae 32192
KEGG pathway kpne00430
Organism: Klebsiella pneumoniae 32192 (Prokaryotes > Bacteria > Enterobacteria > Klebsiella)
Genes are placed on KEGG's reference pathway by orthology. The organism may not use every step.
Class: Metabolism > Metabolism of other amino acids

Phosphate acetyltransferase-acetate kinase pathway, acetyl-CoA => acetate (module M00579, complete in this genome):
Step 1: Acetyl-CoA <=> Acetyl phosphate. Acetyl-CoA + Orthophosphate <=> CoA + Acetyl phosphate (R00230, EC 2.3.1.8). Catalysed by phosphate acetyltransferase: KU54_007630.
Step 2: Acetyl phosphate <=> Acetate. ATP + Acetate <=> ADP + Acetyl phosphate (R00315, EC 2.7.2.1). Catalysed by acetate kinase: KU54_007635.

Further reactions:
* 2-Oxoglutarate + Taurine => L-Glutamate + Sulfoacetaldehyde. Taurine + 2-Oxoglutarate <=> Sulfoacetaldehyde + L-Glutamate (R01684, EC 2.6.1.55). Catalysed by taurine---2-oxoglutarate transaminase: KU54_019410.
* Sulfoacetaldehyde => 2-Hydroxyethanesulfonate. Sulfoacetaldehyde + NADPH + H+ <=> 2-Hydroxyethanesulfonate + NADP+ (R02600, EC 1.1.1.313). Catalysed by sulfoacetaldehyde reductase: KU54_019415.
* Taurine => 5-L-Glutamyl-taurine. (5-L-Glutamyl)-peptide + Taurine <=> Peptide + 5-L-Glutamyl-taurine (R01687, EC 2.3.2.2). Catalysed by gamma-glutamyltranspeptidase / glutathione hydrolase: ggt (KU54_001580).
* Taurine => Aminoacetaldehyde + Sulfite. Taurine + 2-Oxoglutarate + Oxygen <=> Sulfite + Aminoacetaldehyde + Succinate + CO2 (R05320, EC 1.14.11.17). Catalysed by taurine dioxygenase: tauD (KU54_021205).

Modules complete in this genome:
* Phosphate acetyltransferase-acetate kinase pathway, acetyl-CoA => acetate (M00579)
